phospholipid biosynthesis CL(16:0/17:0cycw7c/16:1(9Z)/16:1(9Z)) (PW001344)

Organism: Escherichia coli K-12 MG1655
Source: ECMDB

Proteins
1-acyl-sn-glycerol-3-phosphate acyltransferase (plsC, b3018, P26647); Acyl carrier protein (acpP, b1094, P0A6A8); CDP-diacylglycerol--glycerol-3-phosphate 3-phosphatidyltransferase (pgsA, b1912, P0ABF8); CDP-diacylglycerol--serine O-phosphatidyltransferase (pssA, b2585, P23830); Cardiolipin synthase C (clsC, b1046, P75919); Glycerol-3-phosphate acyltransferase (plsB, b4041, P0A7A7); Glycerol-3-phosphate dehydrogenase [NAD(P)+] (gpsA, b3608, P0A6S7); Phosphatidate cytidylyltransferase (cdsA, b0175, P0ABG1); Phosphatidylglycerophosphatase A (pgpA, b0418, P18200); Phosphatidylglycerophosphatase B (pgpB, b1278, P0A924); Phosphatidylserine decarboxylase proenzyme (psd, b4160, P0A8K1)

Metabolites
CDP-DG(19:1(9Z)/18:1(9Z)); CL(16:0/17:0cycw7c/16:1(9Z)/16:1(9Z)); Carbon dioxide; Coenzyme A; Cytidine monophosphate; Cytidine triphosphate; DG(19:1(9Z)/18:1(9Z)/0:0); Dihydroxyacetone phosphate; Ethanolamine; Glycerol 3-phosphate; Hydrogen ion; L-Serine; LPA(18:1(9Z)/0:0); NADP; NADPH; Octadecenoyl-CoA (N-C18:1CoA); PE(15:0/17:0cycw7c); PG(16:1(9Z)/16:1(9Z)); PGP(16:1(9Z)/16:1(9Z)); PGP(18:1(9Z)/18:1(9Z)); PS(16:0/17:0); PS(19:iso/18:1(9Z)); Phosphate; Pyrophosphate; Stearoyl-CoA; Water

Reactions of these enzymes among the pathway's metabolites
1. Dihydroxyacetone phosphate + Hydrogen Ion + NADPH => NADP + Glycerol 3-phosphate; enzyme: Glycerol-3-phosphate dehydrogenase [NAD(P)+] (gpsA)
2. DG(19:1(9Z)/18:1(9Z)/0:0) + Hydrogen Ion + Cytidine triphosphate => Pyrophosphate + CDP-DG(19:1(9Z)/18:1(9Z)); enzyme: Phosphatidate cytidylyltransferase (cdsA)
3. CDP-DG(19:1(9Z)/18:1(9Z)) + Glycerol 3-phosphate => Hydrogen Ion + Cytidine monophosphate + PGP(18:1(9Z)/18:1(9Z)); enzyme: CDP-diacylglycerol--glycerol-3-phosphate 3-phosphatidyltransferase (pgsA)
4. Water + PGP(16:1(9Z)/16:1(9Z)) => Phosphate + PG(16:1(9Z)/16:1(9Z)); enzyme: Phosphatidylglycerophosphatase A (pgpA), Phosphatidylglycerophosphatase B (pgpB)